Methionine and cysteine metabolism in Salmonella enterica subsp enterica serovar Enteritidis str CDC 2010K 1580
Subsystem of AGORA2 Salmonella enterica subsp enterica serovar Enteritidis str CDC 2010K 1580, a genome-scale metabolic model of Salmonella enterica subsp enterica serovar Enteritidis str CDC 2010K 1580, version 2.01. It holds 20 reactions and 22 genes.

- 5 Methyltetrahydropteroyltri L glutamate + S-Adenosyl-L-homocysteine + H+ <=> S-Adenosyl-L-methionine + Tetrahydropteroyltri L glutamate in the cytosol. Methyltransferase (EC 2.1.1.-), encoded by SEEE1580_RS41520. MetaNetX MNXR29256.
- S-Adenosyl-L-homocysteine + H2O <=> Adenine + S-Ribosyl-L-homocysteine in the cytosol. S-adenosylhomocysteine nucleosidase reversible (EC 3.2.2.9), encoded by SEEE1580_RS26940 and SEEE1580_RS26940. MetaNetX MNXR579.
- S-Ribosyl-L-homocysteine => 4,5-dihydroxy-2,3-pentanedione + L-homocysteine in the cytosol. S-ribosylhomocysteine cleavage enzyme (EC 4.4.1.21), encoded by SEEE1580_RS45265. MetaNetX MNXR4623.
- L-homocysteine + L-serine => L-cystathionine + H2O in the cytosol. Cystathionine Beta-Synthase (EC 4.2.1.22), encoded by 882876.3.1175_7.peg or 882876.3.3888_5.peg. Rhea 10115; KEGG R01290; MetaNetX MNXR97019.
- L-cystathionine + H2O => L-homocysteine + Ammonium + Pyruvate in the cytosol. cystathionine b-lyase (EC 4.4.1.8), encoded by 882876.3.4219_18.peg. MetaNetX MNXR93712.
- 5-Methyltetrahydrofolate + L-homocysteine => H+ + L-methionine + 5,6,7,8-Tetrahydrofolate in the cytosol. Methionine Synthase (EC 2.1.1.13), encoded by 882876.3.3771.peg. Rhea 11175; KEGG R00946; MetaNetX MNXR101481.
- ATP + H2O + L-methionine => S-Adenosyl-L-methionine + phosphate + Diphosphate in the cytosol. Methionine Adenosyltransferase (EC 2.5.1.6), encoded by SEEE1580_RS43890. Rhea 21083; KEGG R00177; MetaNetX MNXR101407.
- L-Methionine Sulfoxide + Reduced thioredoxin <=> H2O + L-methionine + Oxidized thioredoxin in the cytosol. L-methionine-S-oxide reductase, reversible (EC 1.8.4.13, 1.8.4.14), encoded by SEEE1580_RS40390. MetaNetX MNXR83306.
- O-Acetyl-L-serine + Reduced thioredoxin + thiosulfate(2-) <=> Acetate + L-cysteine + H+ + Sulfite + Oxidized thioredoxin in the cytosol. cysteine synthase (Thiosulfate) (EC 2.5.1.47), encoded by SEEE1580_RS41960. MetaNetX MNXR82091.
- L-cysteine + H2O => Hydrogen sulfide + Ammonium + Pyruvate in the cytosol. Cysteine Desulfhydrase (EC 4.4.1.1), encoded by SEEE1580_RS43540. MetaNetX MNXR82085.
- O-Acetyl-L-serine + Hydrogen sulfide => Acetate + L-cysteine + H+ in the cytosol. cysteine synthase (EC 2.5.1.47), encoded by 882876.3.1175_7.peg or 882876.3.3888_5.peg. MetaNetX MNXR30965.
- O-Acetyl-L-homoserine + L-cysteine => Acetate + L-cystathionine + H+ in the cytosol. O-Acetyl-L-homoserine succinate-lyase (adding cysteine) (EC 2.5.1.48), encoded by 882876.3.162.peg. MetaNetX MNXR79604.
- L-cysteine + O-Succinyl-L-homoserine <=> L-cystathionine + H+ + Succinate in the cytosol. O-succinylhomoserine lyase reversible (EC 4.2.99.9), encoded by SEEE1580_RS24685. MetaNetX MNXR15065.
- H2O + O-Succinyl-L-homoserine <=> 2-Oxobutanoate + H+ + Ammonium + Succinate in the cytosol. O-succinylhomoserine lyase (elimination), reversible (EC 4.2.99.9), encoded by SEEE1580_RS24685. MetaNetX MNXR84197.
- 5 Methyltetrahydropteroyltri L glutamate + L-homocysteine => L-methionine + Tetrahydropteroyltri L glutamate in the cytosol. 5 methyltetrahydropteroyltriglutamate homocysteine S methyltransferase (EC 2.1.1.14), encoded by 882876.3.3805_18.peg. MetaNetX MNXR7613.
- L-homoserine + Succinyl-CoA => CoA + O-Succinyl-L-homoserine in the cytosol. homoserine O-succinyltransferase (EC 2.3.1.46), encoded by 882876.3.3779.peg. MetaNetX MNXR3051.
- Phosphoadenosine phosphosulfate + Reduced thioredoxin => 2 H+ + adenosine 3,5-bismonophosphate(4-) + Sulfite + Oxidized thioredoxin in the cytosol. RE3009C, encoded by unknown gene and SEEE1580_RS44640. MetaNetX MNXR83571.
- Acetyl-CoA + L-serine => O-Acetyl-L-serine + CoA in the cytosol. Serine acetyltransferase (EC 2.3.1.30), encoded by 882876.3.303_1.peg. MetaNetX MNXR4808.
- 2-keto-4-methylthiobutyrate + L-glutamate => 2-Oxoglutarate + L-methionine in the cytosol. 2-keto-4-methylthiobutyrate transamination (EC 2.6.1.5, 2.6.1.57), encoded by SEEE1580_RS30065. KEGG R07396; MetaNetX MNXR95923.
- L-serine => Ammonium + Pyruvate in the cytosol. L-Serine Ammonia-Lyase Ec:4.3.1.17, encoded by (SEEE1580_RS43145 or SEEE1580_RS44490 or SEEE1580_RS27345 or SEEE1580_RS35610) and (SEEE1580_RS43145 or SEEE1580_RS44490 or SEEE1580_RS27345 or SEEE1580_RS35610). MetaNetX MNXR84190.